# Cardiolipin Biosynthesis CL(18:2(9Z,12Z)/20:0/20:0/20:4(8Z,11Z,14Z,17Z)) (SMP0085365, PW086383)

Organism: Caenorhabditis elegans
Category: Metabolite Pathway / Metabolic

## Summary
Cardiolipin (CL) is an important component of the inner mitochondrial membrane where it constitutes about 20% of the total lipid composition. It is essential for the optimal function of numerous enzymes that are involved in mitochondrial energy metabolism (Wikipedia). Cardiolipin biosynthesis occurs mainly in the mitochondria, but there also exists an alternative synthesis route for CDP-diacylglycerol that takes place in the endoplasmic reticulum. This second route may supplement this pathway. All membrane-localized enzymes are coloured dark green in the image. First, dihydroxyacetone phosphate (or glycerone phosphate) from glycolysis is used by the cytosolic enzyme glycerol-3-phosphate dehydrogenase [NAD(+)] to synthesize sn-glycerol 3-phosphate. Second, the mitochondrial outer membrane enzyme glycerol-3-phosphate acyltransferase esterifies an acyl-group to the sn-1 position of sn-glycerol 3-phosphate to form 1-acyl-sn-glycerol 3-phosphate (lysophosphatidic acid or LPA). Third, the enzyme 1-acyl-sn-glycerol-3-phosphate acyltransferase converts LPA into phosphatidic acid (PA or 1,2-diacyl-sn-glycerol 3-phosphate) by esterifying an acyl-group to the sn-2 position of the glycerol backbone. PA is then transferred to the inner mitochondrial membrane to continue cardiolipin synthesis. Fourth, magnesium-dependent phosphatidate cytidylyltransferase catalyzes the conversion of PA into CDP-diacylglycerol. Fifth, CDP-diacylglycerol--glycerol-3-phosphate 3-phosphatidyltransferase synthesizes phosphatidylglycerophosphate (PGP). Sixth, phosphatidylglycerophosphatase and protein-tyrosine phosphatase dephosphorylates PGP to form phosphatidylglycerol (PG). Last, cardiolipin synthase catalyzes the synthesis of cardiolipin by transferring a phosphatidyl group from a second CDP-diacylglycerol to PG.

## Proteins
Probable glycerol-3-phosphate dehydrogenase 2 (gpdh-2, P34517); Probable cardiolipin synthase (CMP-forming) (crls-1, O01916); Uncharacterized protein (F13D11.3, Q19388); CDP-diacylglycerol--glycerol-3-phosphate 3-phosphatidyltransferase (pgs-1, Q9BL79); Phosphatidate cytidylyltransferase (cdgs-1, P53439); Putative 1-acyl-sn-glycerol-3-phosphate acyltransferase acl-1 (acl-1, Q93841); Probable glycerol-3-phosphate acyltransferase, mitochondrial (acl-6, Q22949)

## Metabolites
CDP-DG(18:2(9Z,12Z)/20:0); CDP-DG(20:0/20:4(8Z,11Z,14Z,17Z)); CL(18:2(9Z,12Z)/20:0/20:0/20:4(8Z,11Z,14Z,17Z)); Coenzyme A; Cytidine monophosphate; Cytidine triphosphate; Dihydroxyacetone phosphate; Eicosanoyl-CoA; Glycerol 3-phosphate; Hydrogen Ion; LPA(18:2(9Z,12Z)/0:0); Linoleoyl-CoA; NAD; NADH; PA(18:2(9Z,12Z)/20:0); PG(18:2(9Z,12Z)/20:0); PGP(18:2(9Z,12Z)/20:0); Phosphate; Pyrophosphate; Water

## Steps
1. NADH + Dihydroxyacetone phosphate + Hydrogen Ion => NAD + Glycerol 3-phosphate; catalysed by Glycerol-3-phosphate dehydrogenase [NAD(+)], cytoplasmic (gpdh-2)
2. Linoleoyl-CoA + Glycerol 3-phosphate => Coenzyme A + LPA(18:2(9Z,12Z)/0:0); catalysed by Probable glycerol-3-phosphate acyltransferase, mitochondrial (acl-6)
3. Eicosanoyl-CoA + LPA(18:2(9Z,12Z)/0:0) => Coenzyme A + PA(18:2(9Z,12Z)/20:0); catalysed by Putative 1-acyl-sn-glycerol-3-phosphate acyltransferase acl-1 (acl-1)
4. Transport: PA(18:2(9Z,12Z)/20:0) [Mitochondrial Outer Membrane] => PA(18:2(9Z,12Z)/20:0) [Mitochondrial Inner Membrane]
5. PA(18:2(9Z,12Z)/20:0) + Cytidine triphosphate => CDP-DG(18:2(9Z,12Z)/20:0) + Pyrophosphate; catalysed by Phosphatidate cytidylyltransferase (cdgs-1); EC 2.7.7.41
6. CDP-DG(18:2(9Z,12Z)/20:0) + Glycerol 3-phosphate => PGP(18:2(9Z,12Z)/20:0) + Cytidine monophosphate; catalysed by CDP-diacylglycerol--glycerol-3-phosphate 3-phosphatidyltransferase (pgs-1); EC 2.7.8.5
7. PGP(18:2(9Z,12Z)/20:0) + Water => PG(18:2(9Z,12Z)/20:0) + Phosphate; catalysed by Uncharacterized protein (F13D11.3)
8. PG(18:2(9Z,12Z)/20:0) + CDP-DG(20:0/20:4(8Z,11Z,14Z,17Z)) => Cytidine monophosphate + CL(18:2(9Z,12Z)/20:0/20:0/20:4(8Z,11Z,14Z,17Z)); catalysed by Probable cardiolipin synthase (CMP-forming) (crls-1)

## Linked pathways
Glycolysis via Dihydroxyacetone phosphate

## References
PMID 22409430, PMID 28978773, PMID 26121959, PMID 7906398, PMID 9851916, PMID 24449268